# 2-Oxocarboxylic acid metabolism - Sus scrofa (pig)
KEGG pathway ssc01210
Organism: Sus scrofa (pig) (Eukaryotes > Animals > Mammals > Artiodactyla)
Genes are placed on KEGG's reference pathway by orthology. The organism may not use every step.
Class: Pathway map

2-Oxocarboxylic acids, also called 2-oxo acids and alpha-keto acids, are the most elementary set of metabolites that includes pyruvate (2-oxopropanoate), 2-oxobutanoate, oxaloacetate (2-oxosuccinate) and 2-oxoglutarate. This diagram illustrates the architecture of chain extension and modification reaction modules for 2-oxocarboxylic acids. The chain extension module RM001 is a tricarboxylic pathway where acetyl-CoA derived carbon is used to extend the chain length by one. The chain modification modules RM002 (including RM032) and RM033, together with a reductive amination step (RC00006 or RC00036), generate basic and branched-chain amino acids, respectively. The modification module RM030 is used in the biosynthesis of glucosinolates, a class of plant secondary metabolites, for conversion to oxime followed by addition of thio-glucose moiety. Furthermore, the chain extension from 2-oxoadipate to 2-oxosuberate is followed by coenzyme B biosynthesis in methonogenic archaea.

Citrate cycle, first carbon oxidation, oxaloacetate => 2-oxoglutarate (module M00010, complete in this genome)
(1) Oxaloacetate + Acetyl-CoA => Citrate. Citrate + CoA <=> Acetyl-CoA + H2O + Oxaloacetate (R00351, EC 2.3.3.1). Catalysed by citrate synthase: CS (397519).
(2) Citrate => Isocitrate. Citrate <=> cis-Aconitate + H2O (R01325, EC 4.2.1.3). Catalysed by aconitate hydratase: ACO1 (100628006), ACO2 (396999). Then: Isocitrate <=> cis-Aconitate + H2O (R01900, EC 4.2.1.3). Catalysed by aconitate hydratase: ACO1, ACO2. Alternatively: Citrate <=> Isocitrate (R01324, EC 4.2.1.3). Catalysed by aconitate hydratase: ACO1, ACO2.
(3) Isocitrate => 2-Oxoglutarate. Isocitrate + NADP+ <=> Oxalosuccinate + NADPH + H+ (R01899, EC 1.1.1.42). Catalysed by isocitrate dehydrogenase: IDH1 (102166364), IDH2 (397603). Then: Oxalosuccinate <=> 2-Oxoglutarate + CO2 (R00268, EC 1.1.1.42). Catalysed by isocitrate dehydrogenase: IDH1, IDH2. Alternatively: Isocitrate + NADP+ <=> 2-Oxoglutarate + CO2 + NADPH + H+ (R00267, EC 1.1.1.42). Catalysed by isocitrate dehydrogenase: IDH1, IDH2. Alternatively: Isocitrate + NAD+ <=> 2-Oxoglutarate + CO2 + NADH + H+ (R00709, EC 1.1.1.41). Catalysed by isocitrate dehydrogenase (NAD+): IDH3A (100157242), IDH3G (100525850), IDH3B (733641).

Further reactions
* 3-Methyl-2-oxobutanoic acid <=> L-Valine. L-Valine + 2-Oxoglutarate <=> 3-Methyl-2-oxobutanoic acid + L-Glutamate (R01214, EC 2.6.1.42). Catalysed by branched-chain amino acid aminotransferase: BCAT1 (100518784), BCAT2 (396841).
* (S)-3-Methyl-2-oxopentanoic acid <=> L-Isoleucine. L-Isoleucine + 2-Oxoglutarate <=> (S)-3-Methyl-2-oxopentanoic acid + L-Glutamate (R02199, EC 2.6.1.42). Catalysed by branched-chain amino acid aminotransferase: BCAT1, BCAT2.
* L-Glutamate => N-Acetyl-L-glutamate. Acetyl-CoA + L-Glutamate <=> CoA + N-Acetyl-L-glutamate (R00259, EC 2.3.1.1). Catalysed by N-acetylglutamate synthase: NAGS (100048960).
* N-Acetylornithine => L-Ornithine. N-Acetylornithine + H2O <=> Acetate + L-Ornithine (R00669, EC 3.5.1.14). Catalysed by aminoacylase: ACY1 (396930).
* 2-Oxoglutarate <=> L-Glutamate. L-Alanine + 2-Oxoglutarate <=> Pyruvate + L-Glutamate (R00258, EC 2.6.1.2). Catalysed by alanine transaminase: GPT2 (100521318), GPT (100524618).
* Links 2-Oxoglutarate + L-Phenylalanine and L-Glutamate + Phenylpyruvate. L-Phenylalanine + 2-Oxoglutarate <=> Phenylpyruvate + L-Glutamate (R00694, EC 2.6.1.1). Catalysed by aspartate aminotransferase, cytoplasmic: GOT1L1 (110257165), GOT1 (396967); aspartate aminotransferase, mitochondrial: GOT2 (396968).
* Links 2-Oxoglutarate + L-Tyrosine and L-Glutamate + 3-(4-Hydroxyphenyl)pyruvate. L-Tyrosine + 2-Oxoglutarate <=> 3-(4-Hydroxyphenyl)pyruvate + L-Glutamate (R00734, EC 2.6.1.1). Catalysed by aspartate aminotransferase, cytoplasmic: GOT1L1, GOT1; aspartate aminotransferase, mitochondrial: GOT2.
* 2-Oxoglutarate => Succinyl-CoA. 2-Oxoglutarate + CoA + NAD+ <=> Succinyl-CoA + CO2 + NADH + H+ (R08549, EC 1.2.1.105). Catalysed by 2-oxoglutarate dehydrogenase E1 component: OGDH (100515636), OGDHL (100521870); dihydrolipoyl dehydrogenase: DLD (397129); 2-oxoglutarate dehydrogenase E2 component (dihydrolipoamide succinyltransferase): DLST (397690).
* 2-Oxoadipate => Glutaryl-CoA. 2-Oxoadipate + CoA + NAD+ <=> Glutaryl-CoA + CO2 + NADH + H+ (R01933, EC 1.2.1.-). Catalysed by dihydrolipoyl dehydrogenase: DLD; 2-oxoglutarate dehydrogenase E2 component (dihydrolipoamide succinyltransferase): DLST; 2-oxoadipate dehydrogenase E1 component: DHTKD1 (102166829).
* 2-Oxoadipate <=> L-2-Aminoadipate. L-2-Aminoadipate + 2-Oxoglutarate <=> 2-Oxoadipate + L-Glutamate (R01939, EC 2.6.1.39). Catalysed by kynurenine/2-aminoadipate aminotransferase: AADAT (100152011).
* Pyruvate => Acetyl-CoA. Pyruvate + CoA + NAD+ <=> Acetyl-CoA + CO2 + NADH + H+ (R00209, EC 1.2.1.104). Catalysed by pyruvate dehydrogenase E1 component subunit alpha: PDHA1 (100294678); pyruvate dehydrogenase E1 component subunit beta: PDHB (100516042); dihydrolipoyl dehydrogenase: DLD; pyruvate dehydrogenase E2 component (dihydrolipoyllysine-residue acetyltransferase): DLAT (397054).
* 3-Methyl-2-oxobutanoic acid => 2-Methylpropanoyl-CoA. 3-Methyl-2-oxobutanoic acid + CoA + NAD+ <=> 2-Methylpropanoyl-CoA + CO2 + NADH + H+ (R01210, EC 1.2.1.25). Catalysed by 2-oxoisovalerate dehydrogenase E1 component subunit alpha: BCKDHA (100142666); 2-oxoisovalerate dehydrogenase E1 component subunit beta: BCKDHB (100142669); dihydrolipoyl dehydrogenase: DLD; 2-oxoisovalerate dehydrogenase E2 component (dihydrolipoyl transacylase): DBT (100156530).
* 2-Oxobutanoate <=> (S)-2-Aminobutanoate. (S)-2-Aminobutanoate + 2-Oxoglutarate <=> 2-Oxobutanoate + L-Glutamate (R10991, EC 2.6.1.42). Catalysed by branched-chain amino acid aminotransferase: BCAT1, BCAT2.
* 2-Oxobutanoate <=> (S)-2-Aminobutanoate. L-Alanine + 2-Oxobutanoate <=> Pyruvate + (S)-2-Aminobutanoate (R10992, EC 2.6.1.44). Catalysed by alanine-glyoxylate transaminase / (R)-3-amino-2-methylpropionate-pyruvate transaminase: AGXT2 (100513890).
* (S)-3-Methyl-2-oxopentanoic acid => (S)-2-Methylbutanoyl-CoA. (S)-3-Methyl-2-oxopentanoic acid + CoA + NAD+ <=> (S)-2-Methylbutanoyl-CoA + CO2 + NADH + H+ (R03171, EC 1.2.1.25). Catalysed by 2-oxoisovalerate dehydrogenase E1 component subunit alpha: BCKDHA; 2-oxoisovalerate dehydrogenase E1 component subunit beta: BCKDHB; dihydrolipoyl dehydrogenase: DLD; 2-oxoisovalerate dehydrogenase E2 component (dihydrolipoyl transacylase): DBT.
* Oxaloacetate <=> L-Aspartate. L-Aspartate + 2-Oxoglutarate <=> Oxaloacetate + L-Glutamate (R00355, EC 2.6.1.1). Catalysed by aspartate aminotransferase, cytoplasmic: GOT1L1, GOT1; aspartate aminotransferase, mitochondrial: GOT2.
* 4-Methyl-2-oxopentanoate <=> L-Leucine. L-Leucine + 2-Oxoglutarate <=> 4-Methyl-2-oxopentanoate + L-Glutamate (R01090, EC 2.6.1.42). Catalysed by branched-chain amino acid aminotransferase: BCAT1, BCAT2.
* 4-Methyl-2-oxopentanoate => 3-Methylbutanoyl-CoA. 4-Methyl-2-oxopentanoate + CoA + NAD+ <=> 3-Methylbutanoyl-CoA + CO2 + NADH + H+ (R01651, EC 1.2.1.25). Catalysed by 2-oxoisovalerate dehydrogenase E1 component subunit alpha: BCKDHA; 2-oxoisovalerate dehydrogenase E1 component subunit beta: BCKDHB; dihydrolipoyl dehydrogenase: DLD; 2-oxoisovalerate dehydrogenase E2 component (dihydrolipoyl transacylase): DBT.
* L-Alanine <=> Pyruvate. L-Alanine + Glyoxylate <=> Pyruvate + Glycine (R00369, EC 2.6.1.44). Catalysed by alanine-glyoxylate transaminase / (R)-3-amino-2-methylpropionate-pyruvate transaminase: AGXT2; alanine-glyoxylate transaminase / serine-glyoxylate transaminase / serine-pyruvate transaminase: AGXT (100517616).
* Links 2-Oxo-5-methylthiopentanoic acid and Homomethionine. 2-Oxo-5-methylthiopentanoic acid + L-Amino acid <=> Homomethionine + 2-Oxo acid (R08622, EC 2.6.1.-). Catalysed by branched-chain amino acid aminotransferase: BCAT1, BCAT2.
* Links 2-Oxo-6-methylthiohexanoic acid and Dihomomethionine. 2-Oxo-6-methylthiohexanoic acid + L-Amino acid <=> Dihomomethionine + 2-Oxo acid (R08626, EC 2.6.1.-). Catalysed by branched-chain amino acid aminotransferase: BCAT1, BCAT2.

Modules complete in this genome
* Lysine degradation, lysine => saccharopine => acetoacetyl-CoA (M00032)
* Citrate cycle, first carbon oxidation, oxaloacetate => 2-oxoglutarate (M00010)
* Citrate cycle, second carbon oxidation, 2-oxoglutarate => oxaloacetate (M00011)
* Pyruvate oxidation, pyruvate => acetyl-CoA (M00307)
